AGORA 1.03 Fusobacterium nucleatum subsp. vincentii 3_1_36A2: Propanoate metabolism
Organism: Fusobacterium nucleatum subsp. vincentii 3_1_36A2
4 reactions and 4 genes.

1. Acetoacetyl Coenzyme A:Acetate Coa-Transferase (AACOAT), EC 6.2.1.16
   acetoacetate + ATP + Coenzyme A => Acetoacetyl-CoA + AMP + Diphosphate  (cytosol)
   Genes: 68766.4.peg.976

2. 2-Oxobutanoate formate lyase (OBTFL), EC 2.3.1, 2.3.1.54
   2-Oxobutanoate + Coenzyme A => Formate + Propanoyl-CoA  (cytosol)
   Genes: 68766.4.peg.1707

3. Phosphate acetyltransferase (PTA2), EC 2.3.1.222, 2.3.1.8
   hydrogenphosphate + Propanoyl-CoA => Coenzyme A + Propanoyl phosphate  (cytosol)
   Genes: 68766.4.peg.1263

4. Propionate kinase (PPAKr), EC 2.7.2.15
   ADP + Propanoyl phosphate <=> ATP + propionate  (cytosol)
   Genes: 68766.4.peg.1262